A KEGG organism pathway
Organism: Escherichia coli O83:H1 NRG 857C (AIEC) (Prokaryotes > Bacteria > Enterobacteria > Escherichia)
Projected from a reference pathway through KEGG orthologs, so not all of it need apply to this organism.

[Reaction sequence 1]
(1) L-Valine <=> 3-Methyl-2-oxobutanoic acid. L-Valine + 2-Oxoglutarate <=> 3-Methyl-2-oxobutanoic acid + L-Glutamate (R01214, EC 2.6.1.42). Catalysed by branched-chain amino acid aminotransferase: NRG857_18730.
(2) 3-Methyl-2-oxobutanoic acid => 2-Dehydropantoate. 5,10-Methylenetetrahydrofolate + 3-Methyl-2-oxobutanoic acid + H2O <=> Tetrahydrofolate + 2-Dehydropantoate (R01226, EC 2.1.2.11). Catalysed by 3-methyl-2-oxobutanoate hydroxymethyltransferase: panB (NRG857_00695).
(3) 2-Dehydropantoate <=> (R)-Pantoate. (R)-Pantoate + NADP+ <=> 2-Dehydropantoate + NADPH + H+ (R02472, EC 1.1.1.169). Catalysed by 2-dehydropantoate 2-reductase: NRG857_02000.
(4) New starting compound: L-Aspartate => beta-Alanine. L-Aspartate <=> beta-Alanine + CO2 (R00489, EC 4.1.1.11). Catalysed by aspartate 1-decarboxylase: NRG857_00680.
(5) (R)-Pantoate + beta-Alanine => Pantothenate. ATP + (R)-Pantoate + beta-Alanine <=> AMP + Diphosphate + Pantothenate (R02473, EC 6.3.2.1). Catalysed by pantoate--beta-alanine ligase: panC (NRG857_00690).

[Reaction sequence 2]
(1) Pantothenate => D-4'-Phosphopantothenate. ATP + Pantothenate <=> ADP + D-4'-Phosphopantothenate (R03018, EC 2.7.1.33). Catalysed by type I pantothenate kinase: NRG857_19855.
(2) D-4'-Phosphopantothenate => (R)-4'-Phosphopantothenoyl-L-cysteine. CTP + D-4'-Phosphopantothenate + L-Cysteine <=> CMP + Diphosphate + (R)-4'-Phosphopantothenoyl-L-cysteine (R04231, EC 6.3.2.5). Catalysed by phosphopantothenoylcysteine decarboxylase / phosphopantothenate---cysteine ligase: NRG857_18090.
(3) (R)-4'-Phosphopantothenoyl-L-cysteine => Pantetheine 4'-phosphate. (R)-4'-Phosphopantothenoyl-L-cysteine <=> Pantetheine 4'-phosphate + CO2 (R03269, EC 4.1.1.36). Catalysed by phosphopantothenoylcysteine decarboxylase / phosphopantothenate---cysteine ligase: NRG857_18090.
(4) Pantetheine 4'-phosphate <=> Dephospho-CoA. ATP + Pantetheine 4'-phosphate <=> Diphosphate + Dephospho-CoA (R03035, EC 2.7.7.3). Catalysed by pantetheine-phosphate adenylyltransferase: coaD (NRG857_18065).
(5) Dephospho-CoA => CoA. ATP + Dephospho-CoA <=> ADP + CoA (R00130, EC 2.7.1.24). Catalysed by dephospho-CoA kinase: coaE (NRG857_00520).

[Further reactions]
* Pantetheine 4'-phosphate <=> Dephospho-CoA. Dephospho-CoA + H2O <=> Pantetheine 4'-phosphate + AMP (R03036, EC 3.6.1.9). Catalysed by nucleoside triphosphate diphosphatase: mazG (NRG857_13615).
* CoA + Apo-[acyl-carrier protein] => Acyl-carrier protein + Adenosine 3',5'-bisphosphate. CoA + Apo-[acyl-carrier protein] <=> Adenosine 3',5'-bisphosphate + Acyl-carrier protein (R01625, EC 2.7.8.7, 2.7.8.-). Catalysed by holo-[acyl-carrier protein] synthase: acpS (NRG857_12725); enterobactin synthetase component D / holo-[acyl-carrier protein] synthase: NRG857_02635; 4'-phosphopantetheinyl transferase: NRG857_17230.
* Acyl-carrier protein => Pantetheine 4'-phosphate + Apo-[acyl-carrier protein]. Acyl-carrier protein + H2O <=> Pantetheine 4'-phosphate + Apo-[acyl-carrier protein] (R01623, EC 3.1.4.14). Catalysed by acyl carrier protein phosphodiesterase: NRG857_01895.
* Pyruvate => (S)-2-Acetolactate. (S)-2-Acetolactate + CO2 <=> 2 Pyruvate (R00226, EC 2.2.1.6). Catalysed by acetolactate synthase I/II/III large subunit: NRG857_00400, NRG857_18310, NRG857_18720; acetolactate synthase I/III small subunit: ilvH (NRG857_00405), NRG857_18305; acetolactate synthase II small subunit: ilvM (NRG857_18725).
* (S)-2-Acetolactate => (R)-2,3-Dihydroxy-3-methylbutanoate. (R)-2,3-Dihydroxy-3-methylbutanoate + NADP+ <=> (S)-2-Acetolactate + NADPH + H+ (R04439, EC 1.1.1.86). Catalysed by ketol-acid reductoisomerase: NRG857_18750.
* (R)-2,3-Dihydroxy-3-methylbutanoate => 3-Methyl-2-oxobutanoic acid. (R)-2,3-Dihydroxy-3-methylbutanoate <=> 3-Methyl-2-oxobutanoic acid + H2O (R04441, EC 4.2.1.9). Catalysed by dihydroxy-acid dehydratase: NRG857_18735.
* 5,6-Dihydrouracil <=> Uracil. 5,6-Dihydrouracil + NAD+ <=> Uracil + NADH + H+ (R00977, EC 1.3.1.1). Catalysed by dihydropyrimidine dehydrogenase (NAD+) subunit PreT: NRG857_10900; dihydropyrimidine dehydrogenase (NAD+) subunit PreA: NRG857_10905.
* 5,6-Dihydrouracil => 3-Ureidopropionate. 5,6-Dihydrouracil + H2O <=> 3-Ureidopropionate (R02269, EC 3.5.2.2). Catalysed by dihydropyrimidinase: NRG857_14100.
* Pantetheine => Pantetheine 4'-phosphate. ATP + Pantetheine <=> ADP + Pantetheine 4'-phosphate (R02971, EC 2.7.1.33). Catalysed by type I pantothenate kinase: NRG857_19855.
* N-((R)-Pantothenoyl)-L-cysteine => (R)-4'-Phosphopantothenoyl-L-cysteine. ATP + N-((R)-Pantothenoyl)-L-cysteine <=> ADP + (R)-4'-Phosphopantothenoyl-L-cysteine (R04391, EC 2.7.1.33). Catalysed by type I pantothenate kinase: NRG857_19855.

This pathway is Pantothenate and CoA biosynthesis - Escherichia coli O83:H1 NRG 857C (AIEC).
KEGG pathway eln00770
Class: Metabolism > Metabolism of cofactors and vitamins

[Modules complete in this genome]
* Valine/isoleucine biosynthesis, pyruvate => valine / 2-oxobutanoate => isoleucine (M00019)
* Pantothenate biosynthesis, valine/L-aspartate => pantothenate (M00119)
* Coenzyme A biosynthesis, pantothenate => CoA (M00120)
